Butanoate metabolism in Enterococcus faecalis DAPTO 512
Subsystem of AGORA2 Enterococcus faecalis DAPTO 512, a genome-scale metabolic model of Enterococcus faecalis DAPTO 512, version 2.01. It holds 3 reactions and 4 genes.

reaction | equation | compartment | EC | gene rule | PMID
ACLDC: acetolactate decarboxylase | (S)-2-Acetolactate + H+ → (R)-Acetoin + CO2 | cytosol | 4.1.1.5 | HMPREF9492_RS10950 or WP_002369572.1 | -
ACTNDH: acetoin dehydrogenase complex | (R)-Acetoin + CoA + NAD+ ⇌ Acetaldehyde + Acetyl-CoA + H+ + NADH | cytosol | 2.3.1.190 | - | -
BUTKr: Butyrate kinase, reversible | ATP + Butyrate ⇌ ADP + Butanoyl phosphate | cytosol | 2.7.2.7 | WP_002369343.1 or HMPREF9492_RS13140 | -